Path2Models BMID000000142641: Pentose and glucuronate interconversions
Organism: Bifidobacterium longum subsp. infantis (strain ATCC 15697 / DSM 20088 / JCM 1222 / NCTC 11817 / S12)
7 reactions and 7 genes.
The model assigns no subsystems; reactions are grouped by the KEGG pathway of their KEGG reaction, so a group may be only a fragment of its pathway. Arrows are two-way because the pipeline did not curate directions.

1. D-Ribulose-5-phosphate 3-epimerase (MNXR4653_i), EC 5.1.3.1
   D-xylulose 5-phosphate(2-) ⇌ D-ribulose 5-phosphate(2-)  (intracellular)
   Genes: BLIJ_1412

2. ATP:D-xylulose 5-phosphotransferase (MNXR35620_i), EC 2.7.1.17
   H(+) + D-xylulose 5-phosphate(2-) + ADP ⇌ ATP + D-Xylulose  (intracellular)
   Genes: BLIJ_0576 or BLIJ_0837

3. UTP:alpha-D-glucose-1-phosphate uridylyltransferase (MNXR37123_i), EC 2.7.7.9
   H(+) + diphosphate(3-) + UDP-D-glucose(2-) ⇌ H(+) + UTP (3-) + alpha-D-glucose 1-phosphate(2-)  (intracellular)
   Genes: BLIJ_1196

4. D-glucuronate aldose-ketose-isomerase (MNXR2849_i), EC 5.3.1.12
   D-glucopyranuronate ⇌ D-fructuronate  (intracellular)
   Genes: BLIJ_0679

5. D-Mannonate:NAD+ 5-oxidoreductase (MNXR3421_i), EC 1.1.1.57
   H(+) + NADH(2-) + D-fructuronate ⇌ D-mannonate + NAD(+)  (intracellular)
   Genes: BLIJ_0678

6. UDP-glucose:NAD+ 6-oxidoreductase (MNXR24865_i), EC 1.1.1.22
   H2O + UDP-D-glucose(2-) + 2 NAD(+) ⇌ 3 H(+) + 2 NADH(2-) + UDP-alpha-D-glucuronate(3-)  (intracellular)
   Genes: BLIJ_2460

7. D-Galacturonate aldose-ketose-isomerase (MNXR55612_i), EC 5.3.1.12
   D-Tagaturonate ⇌ alpha-D-galacturonate  (intracellular)
   Genes: BLIJ_0679